Reactions with no subsystem in Campylobacter gracilis RM3268
Subsystem of AGORA 1.03 Campylobacter gracilis RM3268, a genome-scale metabolic model of Campylobacter gracilis RM3268. It holds 8 reactions and 31 genes.

reaction | equation | compartment | EC | gene rule | PMID
ATPS4: ATP synthase (four protons for one ATP) | ADP [cytosol] + 4 proton [extracellular space] + hydrogenphosphate [cytosol] => ATP [cytosol] + Water [cytosol] + 3 proton [cytosol] | several | - | 553220.3.peg.150 and 553220.3.peg.2634 and 553220.3.peg.385 and 553220.3.peg.386 and 553220.3.peg.387 and 553220.3.peg.388 and 553220.3.peg.389 and 553220.3.peg.390 | -
CYTBD: cytochrome oxidase bd (ubiquinol-8: 2 protons) | 2 proton [cytosol] + 0.5 O2 [cytosol] + Ubiquinol-8 [cytosol] => Water [cytosol] + 2 proton [extracellular space] + Ubiquinone-8 [cytosol] | several | - | 553220.3.peg.222 and 553220.3.peg.223 and 553220.3.peg.224 | -
CYTBD2: cytochrome oxidase bd (menaquinol-8: 2 protons) | 2 proton [cytosol] + Menaquinol 8 [cytosol] + 0.5 O2 [cytosol] => Water [cytosol] + 2 proton [extracellular space] + Menaquinone 8 [cytosol] | several | - | 553220.3.peg.222 and 553220.3.peg.223 and 553220.3.peg.224 | -
biomass316 | 0.0030965 10-Formyltetrahydrofolate + 0.0030965 2-Demethylmenaquinone 8 + 0.0030965 5-Methyltetrahydrofolate + 0.0030965 acyl carrier protein + 0.025011 Peptidoglycan polymer (n subunits) + 0.0030965 Adenosylcobalamin + 0.42793 L-alanine + 0.0030965 S-Adenosyl-L-methionine + 0.2467 L-argininium(1+) + 0.20083 L-asparagine + 0.20083 L-aspartate(1-) + 40.1102 ATP + 0.0030965 calcium(2+) + 0.0030965 Chloride + 0.010648 cardiolipin (tetraoctadecanoyl, n-C18:0) + 0.010648 cardiolipin (14-methyl-hexadecanoyl, anteiso-C17) + 0.010648 cardiolipin (15-methyl-hexadecanoyl, iso-C17) + 0.0030965 Coenzyme A + 0.0030965 Co2+ + 0.025011 core oligosaccharide lipid A + 0.084104 CTP + 0.0030965 Cu2+ + 0.076146 L-cysteine + 0.017106 dATP + 0.014937 dCTP + 0.014937 dGTP + DNA replication + 0.017106 dTTP + 0.0030965 Flavin adenine dinucleotide oxidized + 0.0030965 Fe2+ + 0.0030965 Fe3+ + 0.21909 L-glutamine + 0.21909 L-glutamate(1-) + 0.50987 Glycine + 0.0030965 Reduced glutathione + 0.13541 GTP + 35.5403 Water + 0.079264 L-histidine + 0.2418 L-isoleucine + 0.0030965 potassium + 0.37539 L-leucine + 0.28544 L-lysinium(1+) + 0.1278 L-methionine + 0.0030965 magnesium + 0.0030965 Mn2+ + 0.0030965 Menaquinone 8 + 0.0030965 Nicotinamide adenine dinucleotide + 0.0030965 Nicotinamide adenine dinucleotide phosphate + 0.010648 phosphatidylethanolamine (dioctadecanoyl, n-C18:0) + 0.010648 Phosphatidylethanolamine (14-methyl-hexadecanoyl, anteiso-C17) + 0.010648 Phosphatidylethanolamine (15-methyl-hexadecanoyl, iso-C17) + 0.010648 Phosphatidylglycerol (dioctadecanoyl, n-C18:0) + 0.010648 Phosphatidylglycerol (14-methyl-hexadecanoyl, anteiso-C17) + 0.010648 Phosphatidylglycerol (15-methyl-hexadecanoyl, iso-C17) + 0.15452 L-phenylalanine + 0.0030965 Protoheme + 0.18435 L-proline + Protein biosynthesis + 0.0030965 Putrescine + 0.0030965 Pyridoxal 5-phosphate + 0.0030965 Ubiquinone-8 + 0.0030965 Riboflavin + RNA transcription + 0.17946 L-serine + 0.0030965 Siroheme + 0.0030965 sulfate + 0.0030965 Spermidine + 0.0030965 5,6,7,8-Tetrahydrofolate + 0.0030965 Thiamine diphosphate + 0.21107 L-threonine + 0.047202 L-tryptophan + 0.12068 L-tyrosine + 0.025011 Undecaprenyl diphosphate + 0.090832 UTP + 0.35223 L-valine + 0.0030965 Zinc => 0.025011 Peptidoglycan polymer (n-1 subunits) + 40 ADP + 0.0030965 apoprotein + Produced biomass + 0.0030965 Cobinamide + 0.0030965 5,6-Dimethylbenzimidazole + 40 proton + 39.9969 hydrogenphosphate + 0.4846 Diphosphate | cytosol | - | - | -
HYD1: hydrogenase (ubiquinone-8: 2 protons) | Hydrogen [cytosol] + 2 proton [cytosol] + Ubiquinone-8 [cytosol] => 2 proton [extracellular space] + Ubiquinol-8 [cytosol] | several | - | g.2260.peg.116 and unknown gene and g.2260.peg.116 and g.2260.peg.450 and g.2260.peg.277 and unknown gene and g.2260.peg.733 and unknown gene and g.2260.peg.686 and g.2260.peg.116 | -
NADH6: NADH dehydrogenase (ubiquinone-8 & 3.5 protons) | 4.5 proton [cytosol] + Nicotinamide adenine dinucleotide - reduced [cytosol] + Ubiquinone-8 [cytosol] => 3.5 proton [extracellular space] + Nicotinamide adenine dinucleotide [cytosol] + Ubiquinol-8 [cytosol] | several | 1.6.5.3 | g.2260.peg.2295 and g.2260.peg.2046 and g.2260.peg.2713 and g.2260.peg.2386 and unknown gene and g.2260.peg.2440 and g.2260.peg.2475 and g.2260.peg.2572 and g.2260.peg.2620 and g.2260.peg.2299 and g.2260.peg.2627 and g.2260.peg.2697 and g.2260.peg.2498 and g.2260.peg.2330 | -
TMAORdmq: Trimethylamine-N-oxide reductase (2-demethylmenaquinone) | 2-Demethylmenaquinol 8 [cytosol] + proton [extracellular space] + Trimethylamine N-oxide [extracellular space] => 2-Demethylmenaquinone 8 [cytosol] + Water [extracellular space] + trimethylamine [extracellular space] | several | - | 553220.3.peg.2378 and 553220.3.peg.2379 | -
TMAORmq: Trimethylamine-N-oxide reductase (Menaquinol) | proton [extracellular space] + Menaquinol 8 [cytosol] + Trimethylamine N-oxide [extracellular space] => Water [extracellular space] + Menaquinone 8 [cytosol] + trimethylamine [extracellular space] | several | - | 553220.3.peg.2378 and 553220.3.peg.2379 | -